Nucleotides and nucleic acids in an organism or community that the file does not name
Subsystem of SRR9206178.asm1 (Gibbons-Lab/2021_microbiome_course_data), a genome-scale metabolic model of an organism or community that the file does not name. It holds 7 reactions and 4 genes.
The model file names no subsystems; reactions are grouped by the subsystem or pathway that their identifiers have in BiGG, VMH, KEGG or MetaCyc, so a group may be only a fragment of its pathway.

1. 3  nucleotidase  3  AMP, EC 3.1.3.6
   3 AMP + H2O <-> Adenosine + Phosphate  (cytosol)
   Genes: k141_17_999
   Rhea 27898, 27899; KEGG R01562; MetaNetX MNXR94935

2. 3  nucleotidase  3  UMP, EC 3.1.3.6
   3 UMP + H2O <-> Phosphate + Uridine  (cytosol)
   Genes: k141_17_999 or k141_30_65
   Rhea 27890, 27891; KEGG R01877; MetaNetX MNXR94932

3. 3  nucleotidase  3  cMP, EC 3.1.3.6
   3 CMP + H2O <-> Cytidine + Phosphate  (cytosol)
   Genes: k141_17_999 or k141_30_65
   Rhea 27894, 27895; KEGG R02370; MetaNetX MNXR94934

4. 3  nucleotidase  guanosine 3  phosphate, EC 3.1.3.6
   Guanosine 3 phosphate + H2O <-> Guanosine + Phosphate  (cytosol)
   Genes: k141_17_999 or k141_30_65
   Rhea 27862, 27863; KEGG R02148; MetaNetX MNXR94936

5. Deoxycytidine kinase, EC 2.7.1.145, 2.7.1.213, 2.7.1.74
   ATP + Deoxycytidine -> ADP + DCMP + H+  (cytosol)
   Genes: k141_30_269
   Rhea 46040, 46041; KEGG R01666; MetaNetX MNXR95433

6. Phosphoribosylformylglycinamidine synthase, EC 6.3.5.3
   ATP + N2-Formyl-N1-(5-phospho-D-ribosyl)glycinamide + L-Glutamine + H2O -> ADP + 2-(Formamido)-N1-(5-phospho-D-ribosyl)acetamidine + L-Glutamate + 2 H+ + Phosphate  (cytosol)
   Genes: k141_30_391
   Rhea 17129, 17130; MetaNetX MNXR138721

7. Uricase, EC 1.7.3.3
   2 H2O + O2 + Urate -> Allantoin + CO2 + Hydrogen peroxide  (cytosol)
   Rhea 30651, 30652; MetaNetX MNXR105159